EMBL GEMs Enterobacter lignolyticus SCF1: Glycine, serine, alanine, and threonine metabolism
Organism: Enterobacter lignolyticus SCF1
3 reactions and 3 genes.
The model file names no subsystems; reactions are grouped by the subsystem or pathway that their identifiers have in BiGG, VMH, KEGG or MetaCyc, so a group may be only a fragment of its pathway.

- L-2-Amino-3-oxobutanoate + Coenzyme A -> Acetyl-CoA + Glycine in the cytosol. Glycine C acetyltransferase  irreversible (EC 2.3.1.37), encoded by WP_013364181.1.
- L-Allo-threonine -> Acetaldehyde + Glycine in the cytosol. L-allo-Threonine Aldolase (EC 4.1.2.5), encoded by WP_013365214.1 or WP_013366897.1.
- L-Threonine -> Acetaldehyde + Glycine in the cytosol. Threonine aldolase (EC 4.1.2.5), encoded by WP_013365214.1 or WP_013366897.1.

Genes: WP_013364181.1, WP_013365214.1, WP_013366897.1